One subsystem of AGORA2 Escherichia coli KTE154, a genome-scale metabolic model of Escherichia coli KTE154, version 2.01: 29 reactions and 32 genes.

reaction | equation | compartment | EC | gene rule | PMID
4-amino-4-deoxychorismate synthase | chorismate + L-glutamine -> 4-amino-4-deoxychorismate + L-glutamate | cytosol | 2.6.1.85 | 1182728.3.1403_21.peg or 1182728.3.4523_22.peg | -
4-aminobenzoate synthase | 4-amino-4-deoxychorismate -> 4-Aminobenzoate + H+ + Pyruvate | cytosol | 4.1.3.38 | 1182728.3.3731.peg | -
dihydropteroate synthase | 2-Amino-4-hydroxy-6-hydroxymethyl-7,8-dihydropteridine + 4-Aminobenzoate -> Dihydropteroate + H2O | cytosol | 2.5.1.15 | (WP_000764731.1 or A317_RS06200) or WP_000445231.1 | -
dihydrofolate synthase | ATP + Dihydropteroate + L-glutamate -> ADP + 7,8-Dihydrofolate + H+ + phosphate | cytosol | 6.3.2.12 | 1182728.3.342_11_19.peg | -
dihydrofolate reductase | 7,8-Dihydrofolate + NADP+ <-> Folate + NADPH | cytosol | 1.5.1.3 | A317_RS21830 or (A317_RS13460 or WP_000624375.1) | -
Dihydrofolate Reductase | 7,8-Dihydrofolate + H+ + NADPH <-> NADP+ + 5,6,7,8-Tetrahydrofolate | cytosol | 1.5.1.3 | 1182728.3.2658_12.peg | -
5-Formyltetrahydrofolate:L-glutamate N-formiminotransferase | 5-formyltetrahydrofolate(2-) + L-glutamate <-> H+ + N-Formyl-L-glutamate + 5,6,7,8-Tetrahydrofolate | cytosol | - | A317_RS06740 or WP_001618885.1 | -
TetrahydrofolateL-glutamate gamma-ligase (ADP-forming) | ATP + L-glutamate + 5,6,7,8-Tetrahydrofolate -> ADP + H+ + phosphate + Tetrahydrofolyl-[Glu](2) | cytosol | 6.3.2.17 | 1182728.3.342_11_19.peg | -
Glutamate formiminotransferase (EC 2.1.2.5) @ Glutamate formyltransferase | 5-Formiminotetrahydrofolate + L-glutamate <-> N-Formimidoyl-L-glutamate + H+ + 5,6,7,8-Tetrahydrofolate | cytosol | 2.1.2.5 | WP_001618885.1 or A317_RS06740 | -
Glycine Cleavage System | Glycine + NAD+ + 5,6,7,8-Tetrahydrofolate -> CO2 + 5,10-Methylenetetrahydrofolate + NADH + Ammonium | cytosol | 2.1.2.10 | A317_RS02505 or WP_001028614.1 | -
methylenetetrahydrofolate reductase NADPH2 | 5-Methyltetrahydrofolate + NADP+ <-> 2 H+ + 5,10-Methylenetetrahydrofolate + NADPH | cytosol | 1.5.1.20 | WP_000007523.1 or A317_RS10375 | -
Methylenetetrahydrofolate Dehydrogenase (NADP) | 5,10-Methylenetetrahydrofolate + NADP+ <-> 5,10-Methenyltetrahydrofolate + NADPH | cytosol | 1.5.1.5 | A317_RS16130 and A317_RS16130 | -
aminomethyltransferase | 5-formyltetrahydrofolate(2-) + H+ <-> H2O + 5,10-Methenyltetrahydrofolate | cytosol | - | A317_RS02505 or WP_001028614.1 | -
Methenyltetrahydrofolate Cyclohydrolase | H2O + 5,10-Methenyltetrahydrofolate <-> 10-Formyltetrahydrofolate + H+ | cytosol | 3.5.4.9 | A317_RS16130 and A317_RS16130 | -
Folylpolyglutamate Synthetase (10Fthf) | 10-Formyltetrahydrofolate + ATP + 4 L-glutamate -> 10-formyltetrahydrofolate-[Glu](5) + ADP + 3 H2O + H+ + phosphate | cytosol | 6.3.2.17 | A317_RS01695 and A317_RS01695 | -
formyltetrahydrofolate deformylase | 10-Formyltetrahydrofolate + H2O -> Formate + H+ + 5,6,7,8-Tetrahydrofolate | cytosol | 3.5.1.10 | A317_RS19500 or WP_000555849.1 | -
rxn03005 | N2-Formyl-N1-(5-phospho-D-ribosyl)glycinamide + 2 H+ + 5,6,7,8-Tetrahydrofolate <-> N1-(5-Phospho-D-ribosyl)glycinamide + H2O + 5,10-Methenyltetrahydrofolate | cytosol | - | WP_001028614.1 or A317_RS02505 | -
dihydropteroate synthase | 2-Amino-4-hydroxy-6-hydroxymethyl-7,8-dihydropteridine diphosphate + 4-Aminobenzoate -> Dihydropteroate + Diphosphate | cytosol | 2.5.1.15 | 1182728.3.1226.peg | -
alkaline phosphatase (Dihydroneopterin) | 7,8-dihydroneopterin 3-triphosphate(4-) + 3 H2O -> Dihydroneopterin + 2 H+ + 3 phosphate | cytosol | 3.1.3.1 | A317_RS15400 or WP_001351635.1 | -
dihydroneopterin aldolase | Dihydroneopterin -> 2-Amino-4-hydroxy-6-hydroxymethyl-7,8-dihydropteridine + glycolaldehyde | cytosol | 4.1.2.25 | 1182728.3.1103_7.peg | -
2-amino-4-hydroxy-6-hydroxymethyldihydropteridine diphosphokinase | 2-Amino-4-hydroxy-6-hydroxymethyl-7,8-dihydropteridine + ATP -> 2-Amino-4-hydroxy-6-hydroxymethyl-7,8-dihydropteridine diphosphate + AMP + H+ | cytosol | 2.7.6.3 | 1182728.3.2755.peg | -
Meso-diaminopimelate D-dehydrogenase | meso-2,6-Diaminoheptanedioate + H2O + NADP+ <-> H+ + L-2-Amino-6-oxopimelate + NADPH + Ammonium | cytosol | 1.4.1.16 | 1182728.3.852.peg | -
Dihydroneopterin triphosphate pyrophosphatase | 7,8-dihydroneopterin 3-triphosphate(4-) + H2O -> Dihydroneopterin monophosphate + H+ + Diphosphate | cytosol | 3.6.1.- | - | -
Dihydroneopterin monophosphate dephosphorylase | Dihydroneopterin monophosphate + H2O -> Dihydroneopterin + phosphate | cytosol | 3.6.1.- | - | -
5-Formethyltetrahydrofolate Cyclo-Ligase | 5-formyltetrahydrofolate(2-) + ATP -> ADP + 5,10-Methenyltetrahydrofolate + phosphate | cytosol | 6.3.3.2 | A317_RS04790 or WP_001298273.1 | -
GTP 7, 8-8, 9-Dihydrolase | GTP + H2O -> Formamidopyrimidine nucleoside triphosphate | cytosol | 3.5.4.16 | A317_RS00850 or (WP_001065695.1 or A317_RS08950) | -
Formamidopyrimidine Nucleoside Triphosphate 7, 8-8, 9-Dihydrolase | Formamidopyrimidine nucleoside triphosphate + H2O -> 2,5-Diaminopyrimidine nucleoside triphosphate + Formate + H+ | cytosol | 3.5.4.16 | A317_RS00850 or (WP_001065695.1 or A317_RS08950) | -
GTP 7, 8-8, 9-Dihydrolase | 2,5-Diaminopyrimidine nucleoside triphosphate -> 2,5-Diamino-6-(5-triphosphoryl-3,4-trihydroxy-2-oxopentyl)- amino-4-oxopyrimidine | cytosol | 3.5.4.16 | A317_RS00850 or (A317_RS08950 or WP_001065695.1) | -
2-Amino-4-Hydroxy-6- (Erythro-1, 2, 3-Trihydroxypropyl) Dihydropteridine Triphosphate 7, 8-8, 9-Dihydrolase | 7,8-dihydroneopterin 3-triphosphate(4-) + H2O -> 2,5-Diamino-6-(5-triphosphoryl-3,4-trihydroxy-2-oxopentyl)- amino-4-oxopyrimidine | cytosol | 3.5.4.16 | A317_RS00850 or (WP_001065695.1 or A317_RS08950) | -

Subsystem: Folate metabolism